EMBL GEMs Sellimonas intestinalis BR72: Amino acids and related molecules
Organism: Sellimonas intestinalis BR72
9 reactions and 6 genes.
The model file names no subsystems; reactions are grouped by the subsystem or pathway that their identifiers have in BiGG, VMH, KEGG or MetaCyc, so a group may be only a fragment of its pathway.

reaction | equation | compartment | EC | gene rule | PMID
Arginase | L-Arginine + H2O -> Urea + L Ornithine | cytosol | 3.5.3.1 | ACI3DL_RS09670 [WP_024733222_1] | -
Ornithine carbamoyltransferase | Carbamoyl phosphate + L Ornithine <-> L-Citrulline + H+ + Phosphate | cytosol | 2.1.3.3 | - | -
Dihydroxy acid dehydratase  2 3 dihydroxy 3 methylpentanoate | (R)-2,3-Dihydroxy-3-methylpentanoate -> H2O + R 2 Oxo 3 methylpentanoate | cytosol | - | ilvD [WP_024732789_1] | -
Isoleucine dehydrogenase | H2O + L-Isoleucine + NAD+ <-> H+ + NADH + Ammonium + R 2 Oxo 3 methylpentanoate | cytosol | 1.4.1.20, 1.4.1.9 | - | -
Imidazole glycerol 3 phosphate synthase | L-Glutamine + 5-[(5-phospho-1-deoxyribulos-1-ylamino)methylideneamino]-1-(5-phosphoribosyl)imidazole-4-carboxamide -> 5-Amino-1-(5-Phospho-D-ribosyl)imidazole-4-carboxamide + D-erythro-1-(Imidazol-4-yl)glycerol 3-phosphate + L-Glutamate + 2 H+ | cytosol | 2.4.2.-, 4.1.3.-, 4.3.2. | hisF [WP_024733321_1] | -
Histidinol phosphate transaminase | L-Glutamate + 3-(Imidazol-4-yl)-2-oxopropyl phosphate -> 2-Oxoglutarate + H+ + L-Histidinol phosphate | cytosol | 2.6.1.9 | hisH [WP_053769702_1] | -
Phosphoribosyl AMP cyclohydrolase | H+ + H2O + 1-(5-Phosphoribosyl)-AMP -> 1-(5-Phosphoribosyl)-5-[(5-phosphoribosylamino)methylideneamino]imidazole-4-carboxamide | cytosol | 3.5.4.19 | hisIE [WP_024732577_1] | -
O succinylhomoserine lyase  methanethiol | O-Succinyl-L-homoserine + Methanethiol -> H+ + L-Methionine + Succinate | cytosol | 4.2.99.9 | - | -
Tryptophanase  L cysteine | L-Cysteine + H2O -> H+ + Hydrogen sulfide + Ammonium + Pyruvate | cytosol | 4.4.1.1, 4.4.1.28, 4.4.1.8 | ACI3DL_RS00740 [WP_048620591_1] | -

Genes: ACI3DL_RS09670, ilvD, hisH, hisF, hisIE, ACI3DL_RS00740